AGORA2 Enterococcus faecium TX0133B: Ascorbate and aldarate metabolism
Organism: Enterococcus faecium TX0133B
3 reactions and 6 genes.

1. L-ascorbate 6-phosphate lactonase (ASCBPL), EC 3.1.1.-
   L-ascorbate-6-phosphate + H2O -> 3-keto-L-gulonate-6-phosphate + H+  (cytosol)
   Genes: HMPREF9526_RS06055

2. galactarate dehydratase (GALCTD), EC 4.2.1.42
   D-Galactarate -> 5-Dehydro-4-deoxy-D-glucarate + H2O  (cytosol)
   Genes: HMPREF9526_RS08740 or rfbB or WP_002297059.1 or HMPREF9526_RS08625

3. L-Gulono-1,4-lactone lactonohydrolase (LGCN14LACH)
   L-gulono-1,4-lactone + H2O <-> L-gulonate + H+  (cytosol)
   Genes: pth